Aminosugar Metabolism in Homo sapiens
Subsystem of mcadre_results (LewisLabUCSD/iCHO3K), a genome-scale metabolic model of Homo sapiens. It holds 16 reactions and 18 genes.

1. N-acetylglucosamine 2-epimerase, EC 5.1.3.8
   N-Acetyl-D-glucosamine <=> N-Acetyl-D-mannosamine  (cytosol)
   Genes: RENBP

2. N-Acetylneuraminate lyase (reversible)
   N-Acetylneuraminate <=> N-Acetyl-D-mannosamine + Pyruvate  (cytosol)

3. N-acetyl-D-mannosamine kinase, EC 2.7.1.60
   N-Acetyl-D-mannosamine + ATP => N-Acetyl-D-mannosamine 6-phosphate + ADP + H+  (cytosol)
   Genes: (GNE) or (NAGK)

4. N-Acetylneuraminate 9-phosphate pyruvate-lyase (pyruvate-phosphorylating), EC 2.5.1.57
   N-Acetyl-D-mannosamine 6-phosphate + H2O + Phosphoenolpyruvate => N-Acetylneuraminate 9-phosphate + Phosphate  (cytosol)
   Genes: NANS

5. N-Acetylneuraminate 9-phosphate phosphohydrolase, EC 3.1.3.29
   N-Acetylneuraminate 9-phosphate + H2O => N-Acetylneuraminate + Phosphate  (cytosol)

6. N-acetylglucosamine kinase, EC 2.7.1.59
   N-Acetyl-D-glucosamine + ATP => N-Acetyl-D-glucosamine 6-phosphate + ADP + H+  (cytosol)
   Genes: NAGK

7. phosphoacetylglucosamine mutase, EC 5.4.2.3
   N-Acetyl-D-glucosamine 6-phosphate <=> N-Acetyl-D-glucosamine 1-phosphate  (cytosol)
   Genes: PGM3

8. UDP-N-acetylglucosamine diphosphorylase, EC 2.7.7.23
   N-Acetyl-D-glucosamine 1-phosphate + H+ + UTP => Diphosphate + UDP-N-acetyl-D-glucosamine  (cytosol)
   Genes: (UAP1) or (UAP1L1)

9. UDP-N-acetyl-D-glucosamine 2-epimerase (Hydrolysis)
   H2O + UDP-N-acetyl-D-glucosamine => N-Acetyl-D-mannosamine + H+ + UDP  (cytosol)
   Genes: GNE

10. N-acetylglucosamine-6-phosphate deacetylase, EC 3.5.1.25
   N-Acetyl-D-glucosamine 6-phosphate + H2O => Acetate + D-Glucosamine 6-phosphate  (cytosol)
   Genes: AMDHD2

11. N-acetylglucosamine-6-phosphate synthase
   Acetyl-CoA + D-Glucosamine 6-phosphate => N-Acetyl-D-glucosamine 6-phosphate + CoA + H+  (cytosol)
   Genes: GNPNAT1

12. glucosamine-6-phosphate deaminase, EC 3.5.99.6
   D-Glucosamine 6-phosphate + H2O => D-Fructose 6-phosphate + Ammonium  (cytosol)
   Genes: (GNPDA2) or (GNPDA1)

13. glutamine-fructose-6-phosphate transaminase, EC 2.6.1.16
   D-Fructose 6-phosphate + L-Glutamine => D-Glucosamine 6-phosphate + L-Glutamate  (cytosol)
   Genes: (GFPT1) or (GFPT2)

14. N-Acetylneuraminate 9-phosphate pyruvate-lyase (pyruvate-phosphorylating)
   H2O + D-Mannose 6-phosphate + Phosphoenolpyruvate => 2-keto-3-deoxy-D-glycero-D-galactononic acid 9-phosphate + Phosphate  (cytosol)
   Genes: NANS

15. 2-keto-3deoxy-D-glycero-D-galactononic acid phosphohydrolase
   H2O + 2-keto-3-deoxy-D-glycero-D-galactononic acid 9-phosphate => 2-keto-3-deoxy-D-glycero-D-galactononic acid + Phosphate  (cytosol)

16. hexokinase (D-glucosamine:ATP), EC 2.7.1.1, 2.7.1.8
   ATP + D-Glucosamine => ADP + D-Glucosamine 6-phosphate + H+  (cytosol)
   Genes: (GCK) or (HK2) or (HK1) or (GCK) or (HKDC1) or (HK1) or (GCK) or (HK1) or (HK1) or (HK3) or (HK1)

Genes: RENBP, GNPNAT1, NAGK, PGM3, NANS, AMDHD2, GNE, GNPDA2, GNPDA1, GFPT1, GFPT2, GCK, HK2, HK1, HKDC1, HK3, UAP1, UAP1L1